Peptide metabolism in Propionibacterium acnes KPA171202
Subsystem of AGORA2 Propionibacterium acnes KPA171202, a genome-scale metabolic model of Propionibacterium acnes KPA171202, version 2.01. It holds 18 reactions and 7 genes.
Reactions are grouped by the subsystem they have in other AGORA2 strains.

1. Hydrolysis of L-alanyl-L-aspartate, EC 3.4.11.23
   L-alanyl-L-aspartate + H2O <-> L-alanine + L-aspartate  (cytoplasm)
   Genes: g.580.peg.2040 or g.580.peg.950 or g.580.peg.2036 or g.580.peg.622 or g.580.peg.1258 or g.580.peg.899 or g.580.peg.1463 or g.580.peg.1463

2. Hydrolysis of L-alanyl-L-glutamine, EC 3.4.11.23
   L-alanyl-L-glutamine + H2O <-> L-alanine + L-glutamine  (cytoplasm)
   Genes: g.580.peg.950 or g.580.peg.2040 or g.580.peg.2036 or g.580.peg.622 or g.580.peg.899 or g.580.peg.1258 or g.580.peg.1463 or g.580.peg.1463

3. Hydrolysis of L-alanyl-L-glutamate, EC 3.4.11.23
   L-alanyl-L-glutamate + H2O <-> L-alanine + L-glutamate  (cytoplasm)
   Genes: g.580.peg.950 or g.580.peg.2040 or g.580.peg.2036 or g.580.peg.622 or g.580.peg.1258 or g.580.peg.899 or g.580.peg.1463 or g.580.peg.1463

4. Hydrolysis of L-alanylglycine, EC 3.4.11.23
   L-alanylglycine + H2O <-> L-alanine + Glycine  (cytoplasm)
   Genes: g.580.peg.950 or g.580.peg.2040 or g.580.peg.2036 or g.580.peg.622 or g.580.peg.1258 or g.580.peg.899 or g.580.peg.1463 or g.580.peg.1463

5. Hydrolysis of L-alanyl-L-histidine, EC 3.4.11.23
   L-alanyl-L-histidine + H2O <-> L-alanine + L-histidine  (cytoplasm)
   Genes: g.580.peg.950 or g.580.peg.2040 or g.580.peg.2036 or g.580.peg.622 or g.580.peg.899 or g.580.peg.1258 or g.580.peg.1463 or g.580.peg.1463

6. Hydrolysis of L-alanyl-L-leucine, EC 3.4.11.23
   L-alanyl-L-leucine + H2O <-> L-alanine + L-leucine  (cytoplasm)
   Genes: g.580.peg.950 or g.580.peg.2040 or g.580.peg.2036 or g.580.peg.622 or g.580.peg.1258 or g.580.peg.899 or g.580.peg.1463 or g.580.peg.1463

7. Hydrolysis of L-alanyl-L-threonine, EC 3.4.11.23
   L-alanyl-L-threonine + H2O <-> L-alanine + L-threonine  (cytoplasm)
   Genes: g.580.peg.950 or g.580.peg.2040 or g.580.peg.2036 or g.580.peg.622 or g.580.peg.899 or g.580.peg.1258 or g.580.peg.1463 or g.580.peg.1463

8. Hydrolysis of L-methionyl-L-alanine, EC 3.4.11.23
   H2O + L-methionyl-L-alanine <-> L-alanine + L-methionine  (cytoplasm)
   Genes: g.580.peg.950 or g.580.peg.2040 or g.580.peg.2036 or g.580.peg.622 or g.580.peg.899 or g.580.peg.1258 or g.580.peg.1463 or g.580.peg.1463

9. Hydrolysis of Glycyl-L-methionine, EC 3.4.11.23
   Glycyl-L-methionine + H2O <-> Glycine + L-methionine  (cytoplasm)
   Genes: g.580.peg.950 or g.580.peg.2040 or g.580.peg.2036 or g.580.peg.622 or g.580.peg.899 or g.580.peg.1258 or g.580.peg.1463 or g.580.peg.1463

10. Hydrolysis of Glycyl-L-asparagine, EC 3.4.11.23
   Glycyl-L-asparagine + H2O <-> L-asparagine + Glycine  (cytoplasm)
   Genes: g.580.peg.950 or g.580.peg.2040 or g.580.peg.2036 or g.580.peg.622 or g.580.peg.899 or g.580.peg.1258 or g.580.peg.1463 or g.580.peg.1463

11. Hydrolysis of Glycyl-L-aspartate, EC 3.4.11.23
   Glycyl-L-aspartate + H2O <-> L-aspartate + Glycine  (cytoplasm)
   Genes: g.580.peg.950 or g.580.peg.2040 or g.580.peg.2036 or g.580.peg.622 or g.580.peg.1258 or g.580.peg.899 or g.580.peg.1463 or g.580.peg.1463

12. Hydrolysis of Glycyl-L-glutamine, EC 3.4.11.23
   Glycyl-L-glutamine + H2O <-> L-glutamine + Glycine  (cytoplasm)
   Genes: g.580.peg.950 or g.580.peg.2040 or g.580.peg.2036 or g.580.peg.622 or g.580.peg.899 or g.580.peg.1258 or g.580.peg.1463 or g.580.peg.1463

13. Hydrolysis of Glycyl-L-glutamate, EC 3.4.11.23
   Glycyl-L-glutamate + H2O <-> L-glutamate + Glycine  (cytoplasm)
   Genes: g.580.peg.2040 or g.580.peg.950 or g.580.peg.2036 or g.580.peg.622 or g.580.peg.1258 or g.580.peg.899 or g.580.peg.1463 or g.580.peg.1463

14. Hydrolysis of Glycylleucine, EC 3.4.11.2
   Glycylleucine + H2O <-> Glycine + L-leucine  (cytoplasm)
   Genes: g.580.peg.950 or g.580.peg.2040 or g.580.peg.2036 or g.580.peg.622 or g.580.peg.899 or g.580.peg.1258 or g.580.peg.1463 or g.580.peg.1463

15. Hydrolysis of Glycylphenylalanine, EC 3.4.11.2
   Glycylphenylalanine + H2O <-> Glycine + L-phenylalanine  (cytoplasm)
   Genes: g.580.peg.950 or g.580.peg.2040 or g.580.peg.2036 or g.580.peg.622 or g.580.peg.1258 or g.580.peg.899 or g.580.peg.1463 or g.580.peg.1463

16. Hydrolysis of Prolylglycine, EC 3.4.13.18
   Glycylproline + H2O <-> Glycine + L-proline  (cytoplasm)
   Genes: g.580.peg.950 or g.580.peg.2040 or g.580.peg.2036 or g.580.peg.622 or g.580.peg.899 or g.580.peg.1258 or g.580.peg.1463 or g.580.peg.1463

17. Hydrolysis of Glycyl-L-tyrosine, EC 3.4.11.23
   Glycyl-L-tyrosine + H2O <-> Glycine + L-tyrosine  (cytoplasm)
   Genes: g.580.peg.950 or g.580.peg.2040 or g.580.peg.2036 or g.580.peg.622 or g.580.peg.1258 or g.580.peg.899 or g.580.peg.1463 or g.580.peg.1463

18. Gly-Cys aminopeptidase
   Gly-Cys + H2O -> L-cysteine + Glycine  (cytoplasm)
   Genes: g.580.peg.950 or g.580.peg.2040 or g.580.peg.2036 or g.580.peg.622 or g.580.peg.1258 or g.580.peg.899 or g.580.peg.1463 or g.580.peg.1463